Glycine, serine and threonine metabolism in Mycoplasmoides pneumoniae 85138
Subsystem of 1263760.3 (emmamglass/Bacterial_Pathogens_GENRE_Database), a genome-scale metabolic model of Mycoplasmoides pneumoniae 85138. It holds 5 reactions and 5 genes.
The model file names no subsystems; reactions are grouped by the subsystem or pathway that their identifiers have in BiGG, VMH, KEGG or MetaCyc, so a group may be only a fragment of its pathway.
Identifiers like mamo:A6B35_32655 are KEGG genes, often of other species, which seem to stand in for this genome's matching genes.

1. Creatine amidinohydrolase, EC 3.5.3.3
   Creatine + H2O → Urea + Sarcosine  (cytosol)
   Genes: mamo:A6B35_32655 or ptp:RCA23_c24450

2. 5,10-Methylenetetrahydrofolate:glycine hydroxymethyltransferase, EC 2.1.2.1
   L-Serine + Tetrahydrofolate ⇌ 5-10-Methylenetetrahydrofolate + H2O + Glycine  (cytosol)
   Genes: mpn:MPN576

3. dihydrolipoylprotein:NAD+ oxidoreductase, EC 1.8.1.4
   Dihydrolipolprotein + NAD ⇌ Lipoylprotein + NADH + H+  (cytosol)
   Genes: mpn:MPN390

4. Aspartate-Semialdehyde Dehydrogenase, EC 1.2.1.11
   4-Phospho-L-aspartate + NADPH + H+ ⇌ L-Aspartate4-semialdehyde + NADP + Phosphate  (cytosol)
   Genes: kci:CKCE_0405

5. p-cumic alcohol:NAD+ oxidoreductase, EC 1.2.1.8
   Betaine aldehyde + H2O + NAD ⇌ BET + NADH + 2 H+  (cytosol)

Genes: mamo:A6B35_32655, ptp:RCA23_c24450, mpn:MPN576, mpn:MPN390, kci:CKCE_0405